One subsystem of AGORA2 Campylobacter coli 1098, a genome-scale metabolic model of Campylobacter coli 1098, version 2.01: 8 reactions and 8 genes.

reaction | equation | compartment | EC | gene rule | PMID
D-Fructose 1-Phosphate D-Glyceraldehyde-3-Phosphate-Lyase | D-Fructose 1-phosphate ⇌ Dihydroxyacetone phosphate + D-Glyceraldehyde | cytosol | 4.1.2.13 | CCO23_RS03130 | -
L-fuculose 1-phosphate aldolase | L-Fuculose 1-phosphate ⇌ Dihydroxyacetone phosphate + (S)-lactaldehyde | cytosol | 4.1.2.17 | - | -
Triokinase | ATP + D-Glyceraldehyde → ADP + Glyceraldehyde 3-phosphate + proton | cytosol | 2.7.1.28 | CCO23_RS00475 or CCO23_RS04805 | -
L-fucose isomerase | L-fucose ⇌ L-fuculose | cytosol | 5.3.1.25 | - | -
L-fuculokinase | ATP + L-fuculose → ADP + L-Fuculose 1-phosphate + proton | cytosol | 2.7.1.51 | - | -
Phosphomannomutase | D-Mannose 1-phosphate ⇌ D-Mannose 6-phosphate | cytosol | 5.4.2.8 | CCO23_RS00800 | -
salicylaldehyde:NAD+ oxidoreductase | Water + Nicotinamide adenine dinucleotide + Salicylaldehyde ⇌ 2 proton + Nicotinamide adenine dinucleotide - reduced + Salicylic acid, o-Hydroxybenzoic acid | cytosol | - | FOC43_RS02545 or CCO23_RS01445 | -
xylose isomerase | D-glucose ⇌ D-Fructose | cytosol | 5.3.1.5 | CCO23_RS07040 or WP_002806430.1 | -

Genes: CCO23_RS03130, CCO23_RS00800, FOC43_RS02545, CCO23_RS01445, CCO23_RS00475, CCO23_RS04805, CCO23_RS07040, WP_002806430.1

Subsystem: Fructose and mannose metabolism